A KEGG organism pathway
Organism: Thermotoga sp. Cell2 (Prokaryotes > Bacteria > Thermotogota > Thermotoga)
Projected from a reference pathway through KEGG orthologs, so not all of it need apply to this organism.
Only part of this genome's gene assignments is listed here.

[Interactions and regulation (reference wiring, genes placed by orthology)]
Orthophosphate is linked to CELL2_05985 [phoR] (relation type not given).
The complex of CELL2_01185 [cheA] + CELL2_02905 [mcp]/CELL2_07100 [mcp] activates CELL2_02705 [cheB] by phosphorylation.
CELL2_02705 [cheB] inhibits CELL2_02905 [mcp]/CELL2_07100 [mcp] by demethylation.
CELL2_02455 [cheR] activates CELL2_02905 [mcp]/CELL2_07100 [mcp] by methylation.

[Genes]
CELL2_02055: malate dehydrogenase [K00027; EC 1.1.1.38]
CELL2_02455: CheR-type MCP methyltransferase [K00575; EC 2.1.1.80]
CELL2_03990: alkaline phosphatase [K01077; EC 3.1.3.1]
CELL2_06605: glycoside hydrolase family 12 [K01179; EC 3.2.1.4]
CELL2_08825: peptidase M42 family protein [K01179; EC 3.2.1.4]
CELL2_08890: UDP-N-acetylglucosamine 2-epimerase [K01791; EC 5.1.3.14]
CELL2_09150: glutamine synthetase, type I [K01915; EC 6.3.1.2]
CELL2_01515: polysaccharide export protein [K01991]
CELL2_07770: phosphate binding protein [K02040]
dnaA (CELL2_00005): chromosomal replication initiator protein [K02313]
CELL2_00890: flagellin domain-containing protein [K02406]
CELL2_01330: MotA\/TolQ\/ExbB proton channel [K02556]
CELL2_02905: methyl-accepting chemotaxis sensory transducer with Cache sensor [K03406]
CELL2_07100: methyl-accepting chemotaxis protein [K03406]
CELL2_01185: CheA signal transduction histidine kinase [K03407; EC 2.7.13.3]
CELL2_02705: chemotaxis-specific methylesterase [K03412; EC 3.1.1.61, 3.5.1.44]
CELL2_01890: protease Do [K04771; EC 3.4.21.107]
CELL2_05985: PAS/PAC sensor signal transduction histidine kinase [K07636; EC 2.7.13.3]
CELL2_03170: TRAP dicarboxylate transporter subunit DctP [K11688]
CELL2_02610: Tripartite ATP-independent periplasmic transporter, DctQ component precursor [K11689]
CELL2_03165: tripartite ATP-independent periplasmic transporter DctQ [K11689]
CELL2_03160: TRAP dicarboxylate transporter subunit DctM [K11690, K21393]

The pathway described above: Two-component system - Thermotoga sp. Cell2
KEGG pathway thz02020
Class: Environmental Information Processing > Signal transduction
